Cardiolipin Biosynthesis CL(10:0/14:1(11Z)/16:1(11Z)/24:1(11Z)) (PW004347)

Organism: Saccharomyces cerevisiae S288C
Source: YMDB

Reactions of these enzymes among the pathway's metabolites
1. PA(10:0/14:1(11Z)) + Hydrogen Ion + Cytidine triphosphate => Pyrophosphate + CDP-DG(10:0/14:1(11Z)); enzyme: Phosphatidate cytidylyltransferase (CDS1), Phosphatidate cytidylyltransferase, mitochondrial (TAM41)
2. CDP-DG(10:0/14:1(11Z)) + Glycerol 3-phosphate => PGP(16:0/16:0) + Hydrogen Ion + Cytidine monophosphate; enzyme: CDP-diacylglycerol--glycerol-3-phosphate 3-phosphatidyltransferase (PGS1)
3. PGP(16:0/16:0) + water => phosphate + PG(16:0/16:0); enzyme: Phosphatidylglycerophosphatase GEP4, mitochondrial (GEP4)
4. PG(16:0/16:0) + CDP-DG(16:1(11Z)/24:1(11Z)) => Cytidine monophosphate + Hydrogen Ion + CL(10:0/14:1(11Z)/16:1(11Z)/24:1(11Z)); enzyme: Cardiolipin synthase (CRD1)
5. CL(10:0/14:1(11Z)/16:1(11Z)/24:1(11Z)) => 1-MLCL(0:0/16:0/16:0/16:0); enzyme: Cld1p (N1P9W4)
6. 2-MLCL(16:0/16:0/16:0/0:0) => CL(10:0/14:1(11Z)/16:1(11Z)/24:1(11Z)); enzyme: Taz1p (N1NWI7)

Proteins
Probable 1-acyl-sn-glycerol-3-phosphate acyltransferase (SLC1, YDL052C, P33333); Glycerol-3-phosphate O-acyltransferase 1 (GPT1, YBL011W, P32784); Glycerol-3-phosphate O-acyltransferase 2 (GPT2, YKR067W, P36148); Lysophospholipid acyltransferase (ALE1, YOR175C, Q08548); CDP-diacylglycerol--glycerol-3-phosphate 3-phosphatidyltransferase (PGS1, YCL004W, P25578); Phosphatidate cytidylyltransferase (CDS1, YBR029C, P38221); Cardiolipin synthase (CRD1, YDL142C, Q07560); Lipase 5 (TGL5, YOR081C, Q12043); Lipase 4 (TGL4, YKR089C, P36165); Phosphatidylglycerophosphatase GEP4, mitochondrial (GEP4, YHR100C, P38812); Taz1p (N1NWI7); Cld1p (N1P9W4); Mitochondrial distribution and morphology protein 35 (MDM35, YKL053C-A, O60200); Mitochondrial distribution and morphology protein 10 (MDM10, YAL010C, P18409); Maintenance of mitochondrial morphology protein 1 (MMM1, YLL006W, P41800); Mitochondrial distribution and morphology protein 34 (MDM34, YGL219C, P53083); Phosphatidate cytidylyltransferase, mitochondrial (TAM41, YGR046W, P53230); Protein UPS1, mitochondrial (UPS1, YLR193C, Q05776); Lysophosphatidic acid:oleoyl-CoA acyltransferase 1 (LOA1, YPR139C, Q06508); Mitochondrial distribution and morphology protein 12 (MDM12, YOL009C, Q92328)

Metabolites
Coenzyme A; Glycerol 3-phosphate; Pyrophosphate; LPA(16:0/0:0); Cytidine triphosphate; Palmityl-CoA; Dihydroxyacetone phosphate; Cytidine monophosphate; NADPH; NADP; hexadec-2-enoyl-CoA; palmitoyl-CoA; hydron; water; phosphate; PA(16:0/16:1(9Z)); CL(10:0/14:1(11Z)/16:1(11Z)/24:1(11Z)); 1-MLCL(0:0/16:0/16:0/16:0); 2-MLCL(16:0/16:0/16:0/0:0); CDP-DG(10:0/14:1(11Z)); CDP-DG(16:1(11Z)/24:1(11Z)); PA(10:0/14:1(11Z)); PGP(16:0/16:0); PG(16:0/16:0); Glycerone phosphate